Path2Models BMID000000140269: Metabolism of xenobiotics by cytochrome P450
Organism: Pongo abelii
72 reactions and 63 genes.
The model assigns no subsystems; reactions are grouped by the KEGG pathway of their KEGG reaction, so a group may be only a fragment of its pathway. Arrows are two-way because the pipeline did not curate directions.

1. 2-bromoacetaldehyde:glutathione S-(formylmethyl)transferase (MNXR60365_i), EC 2.5.1.18
   H(+) + bromide + S-(Formylmethyl)glutathione <=> glutathione + 2-Bromoacetaldehyde  (intracellular)
   Genes: GSTK1 or GSTP1 or GSTM2 or MGST3 or MGST1 or LOC100439198 or LOC100445078 or LOC100445448 or LOC100446578 or GSTO1 or GSTO2 or 100449142 or MGST2 or LOC100450954 or GSTM3 or GSTM5 or GSTM1 or GSTM4 or LOC100461022 or GSTT1

2. 1,2-dibromoethane,NADPH:oxygen oxidoreductase (RH-hydroxylating or -epoxidizing) (MNXR17157_i), EC 1.14.14.1
   H(+) + H2O + NADP(+) + 2-Bromoacetaldehyde + bromide <=> H(+) + dioxygen + NADPH + 1,2-dibromoethane  (intracellular)
   Genes: CYP2E1

3. 1,2-dibromoethane:glutathione ethylenetransferase (episulfonium-forming) (MNXR60364_i), EC 2.5.1.18
   2 H(+) + 2 bromide + Glutathione episulfonium ion <=> H(+) + glutathione + 1,2-dibromoethane  (intracellular)
   Genes: GSTK1 or GSTP1 or GSTM2 or MGST3 or MGST1 or LOC100439198 or LOC100445078 or LOC100445448 or LOC100446578 or GSTO1 or GSTO2 or 100449142 or MGST2 or LOC100450954 or GSTM3 or GSTM5 or GSTM1 or GSTM4 or LOC100461022 or GSTT1

4. trichloroethene:glutathione S-(1,2-dichlorovinyl)transferase (MNXR42557_i), EC 2.5.1.18
   H(+) + Cl(-) + DCVG <=> trichloroethene + glutathione  (intracellular)
   Genes: GSTK1 or GSTP1 or GSTM2 or MGST3 or MGST1 or LOC100439198 or LOC100445078 or LOC100445448 or LOC100446578 or GSTO1 or GSTO2 or 100449142 or MGST2 or LOC100450954 or GSTM3 or GSTM5 or GSTM1 or GSTM4 or LOC100461022 or GSTT1

5. trichloroethene, NADPH:oxygen oxidoreductase (RH-hydroxylating or -epoxidizing) (MNXR17147_i), EC 1.14.14.1
   H2O + NADP(+) + trichloroacetaldehyde <=> H(+) + trichloroethene + dioxygen + NADPH  (intracellular)
   Genes: CYP2E1 or LOC100457779 or LOC100458142

6. trichloroethene, NADPH:oxygen oxidoreductase (RH-hydroxylating or -epoxidizing) (MNXR17146_i), EC 1.14.13.25, 1.14.14.1
   H2O + trichloroepoxyethane + NADP(+) <=> H(+) + trichloroethene + dioxygen + NADPH  (intracellular)
   Genes: CYP2E1 or LOC100457779 or LOC100458142

7. Trichloroethanol, NADPH:oxygen oxidoreductase (RH-hydroxylating or -epoxidizing) (MNXR17155_i), EC 1.14.14.1
   2 H(+) + H2O + trichloroacetate + NADP(+) <=> 2,2,2-trichloroethanol + dioxygen + NADPH  (intracellular)
   Genes: CYP2E1 or LOC100457779 or LOC100458142

8. UDP-glucuronate beta-D-glucuronosyltransferase (MNXR60363_i), EC 2.4.1.17
   H(+) + UDP + Urochloralic acid <=> 2,2,2-trichloroethanol + UDP-alpha-D-glucuronate(3-)  (intracellular)
   Genes: UGT2B7 or UGT1A3 or UGT1A6 or UGT1A9 or UGT2A3 or LOC100441531 or LOC100444573 or LOC100445423 or UGT2B4 or LOC100447782 or LOC100460599

9. trichloroethanol:NAD+ oxidoreductase (MNXR17153_i), EC 1.1.1.1
   H2O + 2,2,2-trichloroethanol + NAD(+) <=> H(+) + NADH(2-) + chloral hydrate  (intracellular)
   Genes: ADH1A or ADH6 or ADH5 or ADH4 or LOC100451932 or LOC100454155

10. Chloral:NAD(P)+ oxidoreductase (MNXR17152_i), EC 1.2.1.5
   H(+) + H(+) + NADH(2-) + trichloroacetate <=> chloral hydrate + NAD(+)  (intracellular)
   Genes: ALDH3A1 or ALDH3B1 or ALDH1A3

11. R09426 (MNXR61142_i), EC 2.4.1.17
   H(+) + 4-(Methylnitrosamino)-1-(3-pyridyl)-1-butanol glucuronide + UDP <=> 4-(Methylnitrosamino)-1-(3-pyridyl)-1-butanol + UDP-alpha-D-glucuronate(3-)  (intracellular)
   Genes: UGT2B7 or UGT1A3 or UGT1A6 or UGT1A9 or UGT2A3 or LOC100441531 or LOC100444573 or LOC100445423 or UGT2B4 or LOC100447782 or LOC100460599

12. carbonyl reductase (MNXR12177_i), EC 1.1.1.146, 1.1.1.184, 1.3.1.20
   H(+) + 4-(N-nitrosomethylamino)-1-(3-pyridyl)butan-1-one + NADPH <=> 4-(Methylnitrosamino)-1-(3-pyridyl)-1-butanol + NADP(+)  (intracellular)
   Genes: HSD11B1 or CBR1 or CBR3

13. R09427 (MNXR61143_i), EC 2.4.1.17
   UDP + NNAL-N-glucuronide <=> 4-(Methylnitrosamino)-1-(3-pyridyl)-1-butanol + UDP-alpha-D-glucuronate(3-)  (intracellular)
   Genes: UGT2B7 or UGT1A3 or UGT1A6 or UGT1A9 or UGT2A3 or LOC100441531 or LOC100444573 or LOC100445423 or UGT2B4 or LOC100447782 or LOC100460599

14. R09424 (MNXR18869_i)
   H2O + NADP(+) + 1-(Methylnitrosoamino)-4-(3-pyridinyl)-1,4-butanediol <=> H(+) + dioxygen + 4-(Methylnitrosamino)-1-(3-pyridyl)-1-butanol + NADPH  (intracellular)
   Genes: LOC100458875

15. R09425 (MNXR18870_i)
   H(+) + dioxygen + 4-(Methylnitrosamino)-1-(3-pyridyl)-1-butanol + NADPH <=> alpha-[3-[(Hydroxymethyl)nitrosoamino]propyl]-3-pyridinemethanol + H2O + NADP(+)  (intracellular)
   Genes: LOC100458875

16. 1,1-dichloroethylene, NADPH:oxygen oxidoreductase (RH-hydroxylating or -epoxidizing) (MNXR17137_i), EC 1.14.14.1
   H2O + NADP(+) + 1,1-Dichloroethylene epoxide <=> H(+) + dioxygen + 1,1-dichloroethene + NADPH  (intracellular)
   Genes: CYP2E1

17. 1,1-dichloroethylene, NADPH:oxygen oxidoreductase (RH-hydroxylating or -epoxidizing) (MNXR17136_i), EC 1.14.14.1
   H2O + NADP(+) + 2,2-Dichloroacetaldehyde <=> H(+) + dioxygen + 1,1-dichloroethene + NADPH  (intracellular)
   Genes: CYP2E1

18. 1,1-dichloroethylene, NADPH:oxygen oxidoreductase (RH-hydroxylating or -epoxidizing) (MNXR17138_i), EC 1.14.14.1
   H2O + NADP(+) + Chloroacetyl chloride <=> H(+) + dioxygen + 1,1-dichloroethene + NADPH  (intracellular)
   Genes: CYP2E1

19. 4-bromophenol, NADPH:oxygen oxidoreductase (RH-hydroxylating or -epoxidizing) (MNXR60362_i), EC 1.14.14.1
   H(+) + H2O + NADP(+) + 4-Bromophenol-2,3-epoxide <=> H(+) + dioxygen + NADPH + 4-Bromophenol  (intracellular)
   Genes: CYP2E1

20. bromobenzene, NADPH:oxygen oxidoreductase (RH-hydroxylating or -epoxidizing) (MNXR17114_i), EC 1.14.14.1
   H2O + Bromobenzene-3,4-oxide + NADP(+) <=> H(+) + dioxygen + NADPH + bromobenzene  (intracellular)
   Genes: CYP2E1 or LOC100457779 or LOC100458142

21. bromobenzene, NADPH:oxygen oxidoreductase (RH-hydroxylating or -epoxidizing) (MNXR17116_i), EC 1.14.14.1
   H2O + Bromobenzene-2,3-oxide + NADP(+) <=> H(+) + dioxygen + NADPH + bromobenzene  (intracellular)
   Genes: CYP2E1 or LOC100457779 or LOC100458142

22. 1-nitronaphthalene, NADPH:oxygen oxidoreductase (RH-hydroxylating or -epoxidizing) (MNXR17077_i), EC 1.14.14.1
   H2O + 1-Nitronaphthalene-5,6-oxide + NADP(+) <=> H(+) + dioxygen + 1-nitronaphthalene + NADPH  (intracellular)
   Genes: CYP1A2 or CYP2E1 or CYP1A1 or LOC100457779 or LOC100458142

23. 1-nitronaphthalene, NADPH:oxygen oxidoreductase (RH-hydroxylating or -epoxidizing) (MNXR17076_i), EC 1.14.14.1
   H2O + NADP(+) + 1-Nitronaphthalene-7,8-oxide <=> H(+) + dioxygen + 1-nitronaphthalene + NADPH  (intracellular)
   Genes: CYP1A2 or CYP2E1 or CYP1A1 or LOC100457779 or LOC100458142

24. R09405 (MNXR61135_i), EC 1.14.14.1
   H(+) + aflatoxin B1 + dioxygen + NADPH <=> Aflatoxin M1 + H2O + NADP(+)  (intracellular)
   Genes: CYP1A2

25. R09406 (MNXR18852_i), EC 1.14.14.1
   H(+) + Aflatoxin M1 + dioxygen + NADPH <=> Aflatoxin-M1-8,9-epoxide + H2O + NADP(+)  (intracellular)
   Genes: LOC100458875

26. R09404 (MNXR61134_i), EC 1.14.14.1
   H(+) + aflatoxin B1 + dioxygen + NADPH <=> Aflatoxin Q1 + H2O + NADP(+)  (intracellular)
   Genes: CYP3A5 or LOC100435763 or LOC100436782 or CYP3A43

27. R09407 (MNXR61136_i), EC 1.14.14.1
   H(+) + aflatoxin B1 + dioxygen + NADPH <=> Aflatoxin B1-endo-8,9-epoxide + H2O + NADP(+)  (intracellular)
   Genes: CYP1A2

28. R09408 (MNXR61137_i), EC 1.14.14.1
   H2O + NADP(+) + aflatoxin B1 exo-8,9-epoxide <=> H(+) + aflatoxin B1 + dioxygen + NADPH  (intracellular)
   Genes: CYP1A2 or CYP3A5 or LOC100435763 or LOC100436782 or CYP3A43 or LOC100458875

29. benzo[a]pyrene-7,8-diol, NADPH:oxygen oxidoreductase (RH-hydroxylating or -epoxidizing) (MNXR17133_i), EC 1.14.14.1
   H(+) + dioxygen + Benzo[a]pyrene-7,8-diol + NADPH <=> benzo[a]pyrene diol epoxide I + H2O + NADP(+)  (intracellular)
   Genes: CYP1B1 or CYP3A5 or LOC100435763 or LOC100436782 or CYP3A43 or CYP2C18 or CYP2C8 or CYP1A1

30. 9-hydroxybenzo[a]pyrene, NADPH:oxygen oxidoreductase (RH-hydroxylating or -epoxidizing) (MNXR17135_i), EC 1.14.14.1
   H(+) + dioxygen + NADPH + 9-Hydroxybenzo[a]pyrene <=> 9-Hydroxybenzo[a]pyrene-4,5-oxide + H2O + NADP(+)  (intracellular)
   Genes: CYP1B1 or CYP3A5 or LOC100435763 or LOC100436782 or CYP3A43 or CYP2C18 or CYP2C8 or CYP1A1

31. Benzpyrene, NADPH:oxygen oxidoreductase (RH-hydroxylating or -epoxidizing) (MNXR17127_i), EC 1.14.14.1
   H2O + NADP(+) + Benzo[a]pyrene-9,10-oxide <=> H(+) + benzo[a]pyrene + dioxygen + NADPH  (intracellular)
   Genes: CYP1B1 or CYP3A5 or LOC100435763 or LOC100436782 or CYP3A43 or CYP2C18 or CYP2C8 or CYP1A1

32. Benzpyrene,NADPH:oxygen oxidoreductase (RH-hydroxylating or -epoxidizing) (MNXR17128_i), EC 1.14.14.1
   H2O + NADP(+) + Benzo[a]pyrene-7,8-oxide <=> H(+) + benzo[a]pyrene + dioxygen + NADPH  (intracellular)
   Genes: CYP1B1 or CYP3A5 or LOC100435763 or LOC100436782 or CYP3A43 or CYP2C18 or CYP2C8 or CYP1A1

33. Benzpyrene,NADPH:oxygen oxidoreductase (RH-hydroxylating or -epoxidizing) (MNXR17129_i), EC 1.14.14.1
   H2O + NADP(+) + Benzo[a]pyrene-4,5-oxide <=> H(+) + benzo[a]pyrene + dioxygen + NADPH  (intracellular)
   Genes: CYP1B1 or CYP3A5 or LOC100435763 or LOC100436782 or CYP3A43 or CYP2C18 or CYP2C8 or CYP1A1

34. R09416 (MNXR18862_i), EC 1.14.14.1
   H2O + NADP(+) + 1a,11b-Dihydro-4,9-dimethylbenz[a]anthra[3,4-b]oxirene <=> H(+) + dioxygen + NADPH + 7,12-dimethyltetraphene  (intracellular)
   Genes: CYP1B1

35. R09441 (MNXR18886_i), EC 1.14.14.1
   H(+) + dioxygen + NADPH + 7,12-dimethyltetraphene <=> 7-Hydroxymethyl-12-methylbenz[a]anthracene + H2O + NADP(+)  (intracellular)
   Genes: CYP1A1 or LOC100457779 or LOC100458142

36. 3'-phosphoadenylyl-sulfate:7-hydroxymethyl-12-methylbenz[a]anthracene sulfotransferase (MNXR61148_i), EC 2.8.2.14
   H(+) + 7-Hydroxymethyl-12-methylbenz[a]anthracene sulfate + adenosine 3',5'-bisphosphate <=> 7-Hydroxymethyl-12-methylbenz[a]anthracene + 3'-phosphoadenosine-5'-phosphosulfate  (intracellular)
   Genes: SULT2A1

37. R09442 (MNXR18887_i), EC 1.14.14.1
   H(+) + dioxygen + NADPH + 7,12-dimethyltetraphene <=> 7,12-Dimethylbenz[a]anthracene 5,6-oxide + H2O + NADP(+)  (intracellular)
   Genes: CYP1B1 or CYP1A1

38. microsomal epoxide hydrolase (MNXR18888_i), EC 3.3.2.9
   7,12-Dimethylbenz[a]anthracene 5,6-oxide + H2O <=> trans-5,6-Dihydro-5,6-dihydroxy-7,12-dimethylbenz[a]anthracene  (intracellular)
   Genes: EPHX1

39. R09418 (MNXR18864_i), EC 1.14.14.1
   H(+) + trans-3,4-Dihydro-3,4-dihydroxy-7,12-dimethylbenz[a]anthracene + dioxygen + NADPH <=> (1aalpha,2beta,3alpha,11calpha)-1a,2,3,11c-Tetrahydro-6,11-dimethylbenzo[6,7]phenanthro[3,4-b]oxirene-2,3-diol + H2O + NADP(+)  (intracellular)
   Genes: CYP1B1 or CYP1A1

40. 1,2-Dihydronaphthalene-1,2-diol dehydrogenase (MNXR17070_i), EC 1.3.1.20
   H(+) + NADPH + naphthalene-1,2-diol <=> (1R,2S)-1,2-dihydronaphthalene-1,2-diol + NADP(+)  (intracellular)
   Genes: DHDH

41. (1R,2S)-naphthalene 1,2-oxide hydrolase (MNXR17068_i), EC 3.3.2.9
   H2O + (1R,2S)-naphthalene 1,2-oxide <=> (1R,2S)-1,2-dihydronaphthalene-1,2-diol  (intracellular)
   Genes: EPHX1

42. (1S,2R)-naphthalene 1,2-oxide hydrolase (MNXR17069_i), EC 3.3.2.9
   H2O + (1S,2R)-Naphthalene 1,2-oxide <=> (1R,2S)-1,2-dihydronaphthalene-1,2-diol  (intracellular)
   Genes: EPHX1

43. naphthalene, NADPH:oxygen oxidoreductase (RH-hydroxylating or -epoxidizing) (MNXR17055_i), EC 1.14.14.1
   H2O + (1R,2S)-naphthalene 1,2-oxide + NADP(+) <=> H(+) + naphthalene + dioxygen + NADPH  (intracellular)
   Genes: CYP1A2 or CYP2E1 or CYP1A1 or LOC100457779 or LOC100458142 or CYP2S1

44. Naphthalene, NADPH:oxygen oxidoreductase (RH-hydroxylating or -epoxidizing) (MNXR17056_i), EC 1.14.14.1
   H2O + (1S,2R)-Naphthalene 1,2-oxide + NADP(+) <=> H(+) + naphthalene + dioxygen + NADPH  (intracellular)
   Genes: CYP1A2 or CYP2E1 or CYP1A1 or LOC100457779 or LOC100458142 or CYP2S1

45. R09421 (MNXR18866_i), EC 1.14.14.1
   H(+) + dioxygen + 4-(N-nitrosomethylamino)-1-(3-pyridyl)butan-1-one + NADPH <=> 4-[(Hydroxymethyl)nitrosoamino]-1-(3-pyridinyl)-1-butanone + H2O + NADP(+)  (intracellular)
   Genes: CYP2E1 or LOC100453198 or LOC100458875

46. R09423 (MNXR18868_i)
   H(+) + dioxygen + 4-(N-nitrosomethylamino)-1-(3-pyridyl)butan-1-one + NADPH <=> 4-Hydroxy-4-(methylnitrosoamino)-1-(3-pyridinyl)-1-butanone + H2O + NADP(+)  (intracellular)
   Genes: CYP2E1 or LOC100453198 or LOC100458875

47. 2,3-dihydro-2-S-glutathionyl-3-hydroxy bromobenzene glutathione-lyase (epoxide-forming) (MNXR42537_i), EC 2.5.1.18
   Bromobenzene-2,3-oxide + glutathione <=> 2,3-Dihydro-2-S-glutathionyl-3-hydroxy bromobenzene  (intracellular)
   Genes: GSTK1 or GSTP1 or GSTM2 or MGST3 or MGST1 or LOC100439198 or LOC100445078 or LOC100445448 or LOC100446578 or GSTO1 or GSTO2 or 100449142 or MGST2 or LOC100450954 or GSTM3 or GSTM5 or GSTM1 or GSTM4 or LOC100461022 or GSTT1

48. 1,1-dichloroethylene-epoxide:glutathione S-(chloroepoxyethyl)transferase [2-(S-glutathionyl)acetyl-chloride-forming] (MNXR42551_i), EC 2.5.1.18
   H(+) + Cl(-) + 2-(S-Glutathionyl)acetyl chloride <=> glutathione + 1,1-Dichloroethylene epoxide  (intracellular)
   Genes: GSTK1 or GSTP1 or GSTM2 or MGST3 or MGST1 or LOC100439198 or LOC100445078 or LOC100445448 or LOC100446578 or GSTO1 or GSTO2 or 100449142 or MGST2 or LOC100450954 or GSTM3 or GSTM5 or GSTM1 or GSTM4 or LOC100461022 or GSTT1

49. S-(2,2-dichloro-1-hydroxy)ethyl-glutathione 2,2-dichloroacetaldehyde-lyase (glutathione-forming) (MNXR42550_i), EC 2.5.1.18
   2,2-Dichloroacetaldehyde + glutathione <=> S-(2,2-Dichloro-1-hydroxy)ethyl glutathione  (intracellular)
   Genes: GSTK1 or GSTP1 or GSTM2 or MGST3 or MGST1 or LOC100439198 or LOC100445078 or LOC100445448 or LOC100446578 or GSTO1 or GSTO2 or 100449142 or MGST2 or LOC100450954 or GSTM3 or GSTM5 or GSTM1 or GSTM4 or LOC100461022 or GSTT1

50. chloroacetyl-chloride:glutathione S-chloroacetyltransferase (MNXR42552_i), EC 2.5.1.18
   H(+) + Cl(-) + S-(2-Chloroacetyl)glutathione <=> Chloroacetyl chloride + glutathione  (intracellular)
   Genes: GSTK1 or GSTP1 or GSTM2 or MGST3 or MGST1 or LOC100439198 or LOC100445078 or LOC100445448 or LOC100446578 or GSTO1 or GSTO2 or 100449142 or MGST2 or LOC100450954 or GSTM3 or GSTM5 or GSTM1 or GSTM4 or LOC100461022 or GSTT1

51. 2-(S-glutathionyl)acetyl-chloride:glutathione 2-(S-glutathionyl)acetyltransferase (MNXR44005_i), EC 2.5.1.18
   H(+) + Cl(-) + 2-(S-Glutathionyl)acetyl glutathione <=> glutathione + 2-(S-Glutathionyl)acetyl chloride  (intracellular)
   Genes: GSTK1 or GSTP1 or GSTM2 or MGST3 or MGST1 or LOC100439198 or LOC100445078 or LOC100445448 or LOC100446578 or GSTO1 or GSTO2 or 100449142 or MGST2 or LOC100450954 or GSTM3 or GSTM5 or GSTM1 or GSTM4 or LOC100461022 or GSTT1

52. 3,4-dihydro-3-hydroxy-4-S-glutathionyl bromobenzene glutathione-lyase (epoxide-forming) (MNXR42536_i), EC 2.5.1.18
   Bromobenzene-3,4-oxide + glutathione <=> 3,4-Dihydro-3-hydroxy-4-S-glutathionyl bromobenzene  (intracellular)
   Genes: GSTK1 or GSTP1 or GSTM2 or MGST3 or MGST1 or LOC100439198 or LOC100445078 or LOC100445448 or LOC100446578 or GSTO1 or GSTO2 or 100449142 or MGST2 or LOC100450954 or GSTM3 or GSTM5 or GSTM1 or GSTM4 or LOC100461022 or GSTT1

53. 1-nitro-7-glutathionyl-8-hydroxy-7,8-dihydronaphthalene glutathione-lyase (epoxide-forming) (MNXR42507_i), EC 2.5.1.18
   1-Nitronaphthalene-7,8-oxide + glutathione <=> 1-Nitro-7-glutathionyl-8-hydroxy-7,8-dihydronaphthalene  (intracellular)
   Genes: GSTK1 or GSTP1 or GSTM2 or MGST3 or MGST1 or LOC100439198 or LOC100445078 or LOC100445448 or LOC100446578 or GSTO1 or GSTO2 or 100449142 or MGST2 or LOC100450954 or GSTM3 or GSTM5 or GSTM1 or GSTM4 or LOC100461022 or GSTT1

54. 1-nitro-7-hydroxy-8-glutathionyl-7,8-dihydronaphthalene glutathione-lyase (epoxide-forming) (MNXR42506_i), EC 2.5.1.18
   1-Nitronaphthalene-7,8-oxide + glutathione <=> 1-Nitro-7-hydroxy-8-glutathionyl-7,8-dihydronaphthalene  (intracellular)
   Genes: GSTK1 or GSTP1 or GSTM2 or MGST3 or MGST1 or LOC100439198 or LOC100445078 or LOC100445448 or LOC100446578 or GSTO1 or GSTO2 or 100449142 or MGST2 or LOC100450954 or GSTM3 or GSTM5 or GSTM1 or GSTM4 or LOC100461022 or GSTT1

55. 1-nitro-5-hydroxy-6-glutathionyl-5,6-dihydronaphthalene glutathione-lyase (epoxide-forming) (MNXR42508_i), EC 2.5.1.18
   1-Nitronaphthalene-5,6-oxide + glutathione <=> 1-Nitro-5-hydroxy-6-glutathionyl-5,6-dihydronaphthalene  (intracellular)
   Genes: GSTK1 or GSTP1 or GSTM2 or MGST3 or MGST1 or LOC100439198 or LOC100445078 or LOC100445448 or LOC100446578 or GSTO1 or GSTO2 or 100449142 or MGST2 or LOC100450954 or GSTM3 or GSTM5 or GSTM1 or GSTM4 or LOC100461022 or GSTT1

56. 1-nitro-5-glutathionyl-6-hydroxy-5,6-dihydronaphthalene glutathione-lyase (epoxide-forming) (MNXR42509_i), EC 2.5.1.18
   1-Nitronaphthalene-5,6-oxide + glutathione <=> 1-Nitro-5-glutathionyl-6-hydroxy-5,6-dihydronaphthalene  (intracellular)
   Genes: GSTK1 or GSTP1 or GSTM2 or MGST3 or MGST1 or LOC100439198 or LOC100445078 or LOC100445448 or LOC100446578 or GSTO1 or GSTO2 or 100449142 or MGST2 or LOC100450954 or GSTM3 or GSTM5 or GSTM1 or GSTM4 or LOC100461022 or GSTT1

57. glutathione-S-transferase (MNXR61138_i), EC 2.5.1.18
   glutathione + aflatoxin B1 exo-8,9-epoxide <=> Aflatoxin B1exo-8,9-epoxide-GSH  (intracellular)
   Genes: GSTK1 or GSTP1 or GSTM2 or MGST3 or MGST1 or LOC100439198 or LOC100445078 or LOC100445448 or LOC100446578 or GSTO1 or GSTO2 or 100449142 or MGST2 or LOC100450954 or GSTM3 or GSTM5 or GSTM1 or GSTM4 or LOC100461022 or GSTT1

58. 7,8-dihydro-7-hydroxy-8-S-glutathionyl-benzo[a]pyrene hydrolase (MNXR42544_i), EC 2.5.1.18
   H2O + 7,8-Dihydro-7-hydroxy-8-S-glutathionyl-benzo[a]pyrene <=> Benzo[a]pyrene-7,8-diol + glutathione  (intracellular)
   Genes: GSTK1 or GSTP1 or GSTM2 or MGST3 or MGST1 or LOC100439198 or LOC100445078 or LOC100445448 or LOC100446578 or GSTO1 or GSTO2 or 100449142 or MGST2 or LOC100450954 or GSTM3 or GSTM5 or GSTM1 or GSTM4 or LOC100461022 or GSTT1

59. benzo[a]pyrene-7,8-oxide hydrolase (MNXR17130_i), EC 3.3.2.9
   H2O + Benzo[a]pyrene-7,8-oxide <=> Benzo[a]pyrene-7,8-diol  (intracellular)
   Genes: EPHX1

60. 4,5-dihydro-4-hydroxy-5-S-glutathionyl-benzo[a]pyrene glutathione-lyase (epoxide-forming) (MNXR42543_i), EC 2.5.1.18
   glutathione + Benzo[a]pyrene-4,5-oxide <=> 4,5-Dihydro-4-hydroxy-5-S-glutathionyl-benzo[a]pyrene  (intracellular)
   Genes: GSTK1 or GSTP1 or GSTM2 or MGST3 or MGST1 or LOC100439198 or LOC100445078 or LOC100445448 or LOC100446578 or GSTO1 or GSTO2 or 100449142 or MGST2 or LOC100450954 or GSTM3 or GSTM5 or GSTM1 or GSTM4 or LOC100461022 or GSTT1

61. (1S)-hydroxy-(2S)-glutathionyl-1,2-dihydronaphthalene glutathione-lyase (epoxide-forming) (MNXR42496_i), EC 2.5.1.18
   (1S,2R)-Naphthalene 1,2-oxide + glutathione <=> (1S)-Hydroxy-(2S)-glutathionyl-1,2-dihydronaphthalene  (intracellular)
   Genes: GSTK1 or GSTP1 or GSTM2 or MGST3 or MGST1 or LOC100439198 or LOC100445078 or LOC100445448 or LOC100446578 or GSTO1 or GSTO2 or 100449142 or MGST2 or LOC100450954 or GSTM3 or GSTM5 or GSTM1 or GSTM4 or LOC100461022 or GSTT1

62. (1R)-glutathionyl-(2R)-hydroxy-1,2-dihydronaphthalene glutathione-lyase (epoxide-forming) (MNXR42495_i), EC 2.5.1.18
   (1S,2R)-Naphthalene 1,2-oxide + glutathione <=> (1R)-Glutathionyl-(2R)-hydroxy-1,2-dihydronaphthalene  (intracellular)
   Genes: GSTK1 or GSTP1 or GSTM2 or MGST3 or MGST1 or LOC100439198 or LOC100445078 or LOC100445448 or LOC100446578 or GSTO1 or GSTO2 or 100449142 or MGST2 or LOC100450954 or GSTM3 or GSTM5 or GSTM1 or GSTM4 or LOC100461022 or GSTT1

63. (1R)-hydroxy-(2R)-glutathionyl-1,2-dihydronaphthalene glutathione-lyase (epoxide-forming) (MNXR42494_i), EC 2.5.1.18
   (1R,2S)-naphthalene 1,2-oxide + glutathione <=> (1R)-Hydroxy-(2R)-glutathionyl-1,2-dihydronaphthalene  (intracellular)
   Genes: GSTK1 or GSTP1 or GSTM2 or MGST3 or MGST1 or LOC100439198 or LOC100445078 or LOC100445448 or LOC100446578 or GSTO1 or GSTO2 or 100449142 or MGST2 or LOC100450954 or GSTM3 or GSTM5 or GSTM1 or GSTM4 or LOC100461022 or GSTT1

64. bromobenzene-3,4-oxide hydrolase (MNXR17119_i), EC 3.3.2.9
   H2O + Bromobenzene-3,4-oxide <=> Bromobenzene-3,4-dihydrodiol  (intracellular)
   Genes: EPHX1

65. bromobenzene-2,3-oxide hydrolase (MNXR17120_i), EC 3.3.2.9
   H2O + Bromobenzene-2,3-oxide <=> Bromobenzene-2,3-dihydrodiol  (intracellular)
   Genes: EPHX1

66. 1-nitronaphthalene-5,6-oxide hydrolase (MNXR17082_i), EC 3.3.2.9
   H2O + 1-Nitronaphthalene-5,6-oxide <=> 1-Nitro-5,6-dihydroxy-dihydronaphthalene  (intracellular)
   Genes: EPHX1

67. epoxide hydrolase (MNXR61139_i), EC 3.3.2.9
   H2O + aflatoxin B1 exo-8,9-epoxide <=> aflatoxin B1 8,9-dihydrodiol  (intracellular)
   Genes: EPHX1

68. R09412 (MNXR18858_i)
   Aflatoxin B1 dialdehyde <=> 1,2,3,4-Tetrahydro-alpha,7-dihydroxy-beta-(hydroxymethyl)-9-methoxy-3,4-dioxocyclopenta[c][1]benzopyran-6-propanal  (intracellular)
   Genes: LOC100456086 or LOC100456442

69. R09414 (MNXR18860_i)
   6-[2,3-Dihydroxy-1-(hydroxymethyl)propyl]-1,2-dihydro-7-hydroxy-9-methoxy-cyclopenta[c][1]benzopyran-3,4-dione <=> 1,2,3,4-Tetrahydro-alpha,7-dihydroxy-beta-(hydroxymethyl)-9-methoxy-3,4-dioxocyclopenta[c][1]benzopyran-6-propanal  (intracellular)
   Genes: LOC100456086 or LOC100456442

70. R09413 (MNXR18859_i)
   Aflatoxin B1 dialdehyde <=> alpha-(1,2-Dihydroxyethyl)-1,2,3,4-tetrahydro-7-hydroxy-9-methoxy-3,4-dioxocyclopenta[c][1]benzopyran-6-acetaldehyde  (intracellular)
   Genes: LOC100456086 or LOC100456442

71. R09415 (MNXR18861_i)
   6-[2,3-Dihydroxy-1-(hydroxymethyl)propyl]-1,2-dihydro-7-hydroxy-9-methoxy-cyclopenta[c][1]benzopyran-3,4-dione <=> alpha-(1,2-Dihydroxyethyl)-1,2,3,4-tetrahydro-7-hydroxy-9-methoxy-3,4-dioxocyclopenta[c][1]benzopyran-6-acetaldehyde  (intracellular)
   Genes: LOC100456086 or LOC100456442

72. microsomal epoxide hydrolase (MNXR18863_i), EC 3.3.2.9
   H2O + 1a,11b-Dihydro-4,9-dimethylbenz[a]anthra[3,4-b]oxirene <=> trans-3,4-Dihydro-3,4-dihydroxy-7,12-dimethylbenz[a]anthracene  (intracellular)
   Genes: EPHX1